Cardiolipin Biosynthesis CL(a-15:0/a-15:0/a-17:0/i-17:0) (SMP0413978)

Organism: Mus musculus
Category: Metabolite Pathway / Metabolic

Reactions among these elements
1. Dihydroxyacetone phosphate + NADH => Glycerol 3-phosphate + NAD; catalyst: Glycerol-3-phosphate dehydrogenase [NAD(+)], cytoplasmic (Gpd1)

Proteins
Glycerol-3-phosphate dehydrogenase [NAD(+)], cytoplasmic (Gpd1, P13707); Glycerol-3-phosphate dehydrogenase [NAD(+)], cytoplasmic (Gpd1, Q5DTS5); 1-Acyl-sn-glycerol-3-phosphate acyltransferase epsilon (Agpat5, Q9D1E8); 1-acyl-sn-glycerol-3-phosphate acyltransferase epsilon (Agpat5, Q8CGN6); Phosphatidate cytidylyltransferase 2 (Cds2, Q99L43); Phosphatidate cytidylyltransferase 2 (Cds2, Q6NSU1); CDP-diacylglycerol--glycerol-3-phosphate 3-phosphatidyltransferase, mitochondrial (Pgs1, Q8BHF7); CDP-diacylglycerol--glycerol-3-phosphate 3-phosphatidyltransferase, mitochondrial (Pgs1, Q8R4R7); Phosphatidylglycerophosphatase and protein-tyrosine phosphatase 1 (Ptpmt1, Q66GT5); Phosphatidylglycerophosphatase and protein-tyrosine phosphatase 1 (Ptpmt1, Q9D622); Glycerol-3-phosphate acyltransferase; Cardiolipin synthase

Genes in the diagram
Gpam, Crls1

Metabolites
Anteisopentadecanoyl-CoA; CDP-DG(a-15:0/a-15:0); CDP-DG(a-17:0/i-17:0); Coenzyme A; Cytidine monophosphate; Cytidine triphosphate; Dihydroxyacetone phosphate; Glycerol 3-phosphate; Hydrogen Ion; NAD; NADH; PG(16:0/16:0); Phosphate; Pyrophosphate; Water

Summary
Cardiolipin (CL) is an important component of the inner mitochondrial membrane where it constitutes about 20% of the total lipid composition. It is essential for the optimal function of numerous enzymes that are involved in mitochondrial energy metabolism (Wikipedia). Cardiolipin biosynthesis occurs mainly in the mitochondria, but there also exists an alternative synthesis route for CDP-diacylglycerol that takes place in the endoplasmic reticulum. This second route may supplement this pathway. All membrane-localized enzymes are coloured dark green in the image. First, dihydroxyacetone phosphate (or glycerone phosphate) from glycolysis is used by the cytosolic enzyme glycerol-3-phosphate dehydrogenase [NAD(+)] to synthesize sn-glycerol 3-phosphate. Second, the mitochondrial outer membrane enzyme glycerol-3-phosphate acyltransferase esterifies an acyl-group to the sn-1 position of sn-glycerol 3-phosphate to form 1-acyl-sn-glycerol 3-phosphate (lysophosphatidic acid or LPA). Third, the enzyme 1-acyl-sn-glycerol-3-phosphate acyltransferase converts LPA into phosphatidic acid (PA or 1,2-diacyl-sn-glycerol 3-phosphate) by esterifying an acyl-group to the sn-2 position of the glycerol backbone. PA is then transferred to the inner mitochondrial membrane to continue cardiolipin synthesis. Fourth, magnesium-dependent phosphatidate cytidylyltransferase catalyzes the conversion of PA into CDP-diacylglycerol. Fifth, CDP-diacylglycerol--glycerol-3-phosphate 3-phosphatidyltransferase synthesizes phosphatidylglycerophosphate (PGP). Sixth, phosphatidylglycerophosphatase and protein-tyrosine phosphatase dephosphorylates PGP to form phosphatidylglycerol (PG). Last, cardiolipin synthase catalyzes the synthesis of cardiolipin by transferring a phosphatidyl group from a second CDP-diacylglycerol to PG. It requires a divalent metal cation cofactor.

References
PMID 3027100, PMID 3755721, PMID 3015943, PMID 1721057, PMID 16682971, PMID 16141072